One subsystem of . (ModelSEED/MicrobiomeNotebooks), a genome-scale metabolic model of Alistipes senegalensis JC50: 58 reactions and 42 genes.
The model file names no subsystems; reactions are grouped by the subsystem or pathway that their identifiers have in BiGG, VMH, KEGG or MetaCyc, so a group may be only a fragment of its pathway.

reaction | equation | compartment | EC | gene rule | PMID
XTP pyrophosphohydrolase | H2O + XTP -> PPi + 2 H+ + XMP | cytosol | 3.6.1.-, 3.6.1.19, 3.6.1.66 | DBJPFP_06685 | -
Xanthosine-5'-phosphate:L-glutamine amido-ligase (AMP-forming) | H2O + ATP + L-Glutamine + XMP -> PPi + AMP + L-Glutamate + 3 H+ + GMP | cytosol | 6.3.5.2 | DBJPFP_00800 or DBJPFP_00800 | -
Guanosine 5'-monophosphate phosphohydrolase | H2O + GMP -> Phosphate + Guanosine | cytosol | 3.1.3.5 | DBJPFP_08690 or DBJPFP_05855 | -
guanosine:phosphate alpha-D-ribosyltransferase | Phosphate + Guanosine <-> Guanine + Ribose 1-phosphate | cytosol | 2.4.2.1, 2.4.2.15 | DBJPFP_02060 or DBJPFP_14810 | -
GMP:diphosphate 5-phospho-alpha-D-ribosyltransferase | PRPP + Guanine -> PPi + H+ + GMP | cytosol | 2.4.2.22, 2.4.2.7, 2.4.2.8 | DBJPFP_11390 | -
ATP:GMP phosphotransferase | ATP + H+ + GMP <-> ADP + GDP | cytosol | 2.7.4.8 | DBJPFP_15990 | -
Deoxyguanosine:orthophosphate ribosyltransferase | Phosphate + Deoxyguanosine <-> Guanine + deoxyribose-1-phosphate | cytosol | 2.4.2.1, 2.4.2.4 | DBJPFP_02060 or DBJPFP_14810 | -
Deoxyadenosine:orthophosphate ribosyltransferase | Phosphate + Deoxyadenosine <-> Adenine + deoxyribose-1-phosphate | cytosol | 2.4.2.1 | DBJPFP_02060 or DBJPFP_14810 | -
Adenosine:phosphate alpha-D-ribosyltransferase | Phosphate + Adenosine <-> Adenine + Ribose 1-phosphate | cytosol | 2.4.2.1 | DBJPFP_02060 or DBJPFP_14810 | -
inosine:phosphate alpha-D-ribosyltransferase | Phosphate + Inosine <-> HYXN + Ribose 1-phosphate | cytosol | 2.4.2.1, 2.4.2.15 | DBJPFP_02060 or DBJPFP_14810 | -
IMP:diphosphate phospho-D-ribosyltransferase | PRPP + HYXN -> PPi + H+ + IMP | cytosol | 2.4.2.8 | DBJPFP_11390 | -
IMP:L-aspartate ligase (GDP-forming) | GTP + L-Aspartate + IMP -> Phosphate + GDP + 2 H+ + Adenylosuccinate | cytosol | 6.3.4.4 | DBJPFP_13540 | -
N6-(1,2-dicarboxyethyl)AMP AMP-lyase (fumarate-forming) | Adenylosuccinate <-> AMP + Fumarate | cytosol | 4.3.2.2 | DBJPFP_09455 or DBJPFP_09455 | -
1-(5'-Phosphoribosyl)-5-amino-4-(N-succinocarboxamide)-imidazole AMP-lyase | SAICAR <-> H+ + Fumarate + AICAR | cytosol | 4.3.2.2 | DBJPFP_09455 | -
10-Formyltetrahydrofolate:5'-phosphoribosyl-5-amino-4-imidazolecarboxamide formyltransferase | 10-Formyltetrahydrofolate + AICAR <-> Tetrahydrofolate + FAICAR | cytosol | 2.1.2.3 | DBJPFP_02510 | -
10-Formyltetrahydrofolate:5'-phosphoribosylglycinamide formyltransferase | 10-Formyltetrahydrofolate + GAR <-> H+ + Tetrahydrofolate + N-Formyl-GAR | cytosol | 2.1.2.2 | DBJPFP_02515 | -
5'-Phosphoribosylformylglycinamide:L-glutamine amido-ligase (ADP-forming) | H2O + ATP + L-Glutamine + N-Formyl-GAR -> ADP + Phosphate + L-Glutamate + H+ + 5'-Phosphoribosylformylglycinamidine | cytosol | 6.3.5.3 | DBJPFP_02535 and DBJPFP_02535 | -
2-(Formamido)-N1-(5-phosphoribosyl)acetamidine cyclo-ligase (ADP-forming) | ATP + 5'-Phosphoribosylformylglycinamidine -> ADP + Phosphate + H+ + AIR | cytosol | 6.3.3.1 | DBJPFP_02520 | -
5-amino-1-(5-phospho-D-ribosyl)imidazole:carbon-dioxide ligase (ADP-forming) | ATP + H2CO3 + AIR -> ADP + Phosphate + H+ + 5-phosphoribosyl-5-carboxyaminoimidazole | cytosol | 6.3.4.18 | DBJPFP_02540 | -
5-carboxyamino-1-(5-phospho-D-ribosyl)imidazole carboxymutase | 5-phosphoribosyl-5-carboxyaminoimidazole <-> 5'-Phosphoribosyl-4-carboxy-5-aminoimidazole | cytosol | 5.4.99.18 | DBJPFP_02545 | -
1-(5-Phosphoribosyl)-5-amino-4-carboxyimidazole:L-aspartate ligase (ADP-forming) | ATP + L-Aspartate + 5'-Phosphoribosyl-4-carboxy-5-aminoimidazole -> ADP + Phosphate + H+ + SAICAR | cytosol | 6.3.2.6 | DBJPFP_02530 | -
IMP 1,2-hydrolase (decyclizing) | H2O + IMP <-> FAICAR | cytosol | 2.1.2.3, 3.5.4.10 | DBJPFP_02510 | -
Inosine 5'-monophosphate phosphohydrolase | H2O + IMP -> Phosphate + Inosine | cytosol | 3.1.3.5, 3.1.3.99 | DBJPFP_08690 or DBJPFP_05855 | -
IMP:NAD+ oxidoreductase | H2O + NAD + IMP <-> NADH + H+ + XMP | cytosol | 1.1.1.205 | DBJPFP_00810 | -
Xanthosine 5'-phosphate phosphohydrolase | H2O + XMP -> Phosphate + Xanthosine | cytosol | 3.1.3.5 | DBJPFP_08690 or DBJPFP_05855 | -
Xanthosine:orthophosphate ribosyltransferase | Phosphate + Xanthosine <-> XAN + Ribose 1-phosphate | cytosol | 2.4.2.-, 2.4.2.1 | DBJPFP_02060 or DBJPFP_14810 | -
Deoxyinosine:orthophosphate ribosyltransferase | Phosphate + Deoxyinosine <-> HYXN + deoxyribose-1-phosphate | cytosol | 2.4.2.1, 2.4.2.4 | DBJPFP_02060 or DBJPFP_14810 | -
guanosine-3',5'-bis(diphosphate) 3'-diphosphohydrolase | H2O + Guanosine 3',5'-bis(diphosphate) -> PPi + GDP | cytosol | 3.1.7.2 | DBJPFP_00030 or DBJPFP_05775 | -
Inosine 5'-triphosphate pyrophosphohydrolase | H2O + ITP -> PPi + 2 H+ + IMP | cytosol | 3.6.1.-, 3.6.1.19, 3.6.1.8 | DBJPFP_06685 | -
ATP:AMP phosphotransferase | ATP + AMP + H+ <-> 2 ADP | cytosol | 2.7.4.3 | DBJPFP_08735 | -
2'-Deoxyguanosine 5'-triphosphate:oxydized-thioredoxin 2'-oxidoreductase | GTP + trdrd -> H2O + dGTP + trdox | cytosol | 1.17.4.2 | DBJPFP_15165 | -
dGTP:pyruvate 2-O-phosphotransferase | Pyruvate + dGTP <-> Phosphoenolpyruvate + H+ + dGDP | cytosol | 2.7.1.40 | DBJPFP_11415 | -
dATP:pyruvate 2-O-phosphotransferase | Pyruvate + dATP <-> Phosphoenolpyruvate + H+ + dADP | cytosol | 2.7.1.40 | DBJPFP_11415 | -
ATP:dAMP phosphotransferase | ATP + H+ + dAMP <-> ADP + dADP | cytosol | 2.7.4.11, 2.7.4.3 | DBJPFP_08735 | -
ATP:(d)GMP phosphotransferase | ATP + H+ + dGMP <-> ADP + dGDP | cytosol | 2.7.4.12, 2.7.4.8 | DBJPFP_15990 | -
2'-Deoxyguanosine 5'-triphosphate diphosphohydrolase | H2O + dGTP -> PPi + 2 H+ + dGMP | cytosol | 3.6.1.-, 3.6.1.19 | DBJPFP_14995 | -
2'-Deoxyguanosine 5'-monophosphate phosphohydrolase | H2O + dGMP -> Phosphate + Deoxyguanosine | cytosol | 3.1.3.5 | DBJPFP_08690 or DBJPFP_05855 | -
ATP:deoxyguanosine 5'-phosphotransferase | ATP + Deoxyguanosine -> ADP + H+ + dGMP | cytosol | 2.7.1.113 | (DBJPFP_11245 and DBJPFP_11245) or DBJPFP_11245 | -
5-phosphoribosylamine:diphosphate phospho-alpha-D-ribosyltransferase (glutamate-amidating) | H2O + L-Glutamine + PRPP -> PPi + L-Glutamate + H+ + 5-Phosphoribosylamine | cytosol | 2.4.2.14 | DBJPFP_02525 | -
5-Phospho-D-ribosylamine:glycine ligase (ADP-forming) | ATP + Glycine + 5-Phosphoribosylamine -> ADP + Phosphate + H+ + GAR | cytosol | 6.3.4.13 | DBJPFP_02505 | -
Adenosine 5'-monophosphate phosphohydrolase | H2O + AMP -> Phosphate + Adenosine | cytosol | 3.1.3.5 | DBJPFP_08690 or DBJPFP_05855 | -
ATP:adenosine 5'-phosphotransferase | ATP + Adenosine -> ADP + AMP + H+ | cytosol | 2.7.1.20, 2.7.1.74 | DBJPFP_03285 | -
ADPribose ribophosphohydrolase | H2O + ADPribose -> AMP + 2 H+ + ribose-5-phosphate | cytosol | 3.6.1.-, 3.6.1.13, 3.6.1.21 | DBJPFP_03010 or DBJPFP_10975 | -
GTP:pyruvate 2-O-phosphotransferase | Pyruvate + GTP -> GDP + Phosphoenolpyruvate + H+ | cytosol | 2.7.1.40 | DBJPFP_11415 | -
ATP:GTP 3'-diphosphotransferase | ATP + GTP -> AMP + 2 H+ + Guanosine 5'-triphosphate,3'-diphosphate | cytosol | 2.7.6.5 | DBJPFP_00030 or DBJPFP_05775 or DBJPFP_00030 | -
Urea amidohydrolase | H2O + 2 H+ + Urea -> CO2 + 2 NH3 | cytosol | 3.5.1.5 | (DBJPFP_09150 and DBJPFP_09140 and DBJPFP_09155) or DBJPFP_09125 or DBJPFP_09120 or DBJPFP_09130 or DBJPFP_09135 | -
GTP phosphohydrolase (vesicle-releasing) | H2O + GTP -> Phosphate + GDP + H+ | cytosol | 3.6.1.15, 3.6.1.5, 3.6.5.1 | DBJPFP_07895 | -
GTP diphosphohydrolase (diphosphate-forming) | H2O + GTP -> PPi + 2 H+ + GMP | cytosol | 3.6.1.19, 3.6.1.8 | DBJPFP_14995 | -
2'-Deoxyguanosine 5'-diphosphate:oxidized-thioredoxin 2'-oxidoreductase | GDP + trdrd -> H2O + dGDP + trdox | cytosol | 1.17.4.1 | DBJPFP_09900 or DBJPFP_13190 or DBJPFP_14860 or DBJPFP_15305 | -
ATP diphosphohydrolase (diphosphate-forming) | H2O + ATP -> PPi + AMP + 2 H+ | cytosol | 3.6.1.8 | DBJPFP_14995 | -
2'-Deoxyinosine-5'-triphosphate pyrophosphohydrolase | H2O + dITP -> PPi + 2 H+ + dIMP | cytosol | 3.6.1.-, 3.6.1.19 | DBJPFP_06685 | -
2'-Deoxyadenosine 5'-triphosphate:oxydized-thioredoxin 2'-oxidoreductase | ATP + trdrd -> H2O + dATP + trdox | cytosol | 1.17.4.2 | DBJPFP_15165 | -
rxn04457 | 5-Hydroxy-2-oxo-4-ureido-2,5-dihydro-1H-imidazole-5-carboxylate -> CO2 + (R)-Allantoin | cytosol | - | - | -
ATP hydrolysis | ATP + H2O -> ADP + Phosphate + H+ | cytosol | 3.6.1.15, 3.6.1.3, 3.6.1.5 | - | -
3'-phosphoadenylyl-sulfate sulfohydrolase | Adenosine 3-5-bisphosphate + Sulfate + 2 H+ -> H2O + 3-phosphoadenylylsulfate | cytosol | 3.6.1.9, 3.6.2.2 | - | -
ATP:GDP phosphotransferase | ATP + GDP -> ADP + GTP | cytosol | 2.7.4.6 | - | -
ATP:deoxyadenosine 5'-phosphotransferase | ATP + Deoxyadenosine -> ADP + H+ + dAMP | cytosol | 2.7.1.76 | DBJPFP_11245 and DBJPFP_11245 | -
2'-Deoxyadenosine 5'-monophosphate phosphohydrolase | H2O + dAMP -> Phosphate + Deoxyadenosine | cytosol | 3.1.3.5 | DBJPFP_08690 or DBJPFP_05855 | -

Genes: DBJPFP_11390, DBJPFP_02060, DBJPFP_14810, DBJPFP_09455, DBJPFP_06685, DBJPFP_00030, DBJPFP_05775, DBJPFP_08735, DBJPFP_08690, DBJPFP_05855, DBJPFP_11415, DBJPFP_00800, DBJPFP_15165, DBJPFP_11245, DBJPFP_02525, DBJPFP_13540, DBJPFP_15990, DBJPFP_02530, DBJPFP_02510, DBJPFP_02545, DBJPFP_03010, DBJPFP_10975, DBJPFP_02505, DBJPFP_09150, DBJPFP_09140, DBJPFP_09155, DBJPFP_09125, DBJPFP_09120, DBJPFP_09130, DBJPFP_09135, DBJPFP_02520, DBJPFP_00810, DBJPFP_07895, DBJPFP_14995, DBJPFP_02535, DBJPFP_03285, DBJPFP_09900, DBJPFP_13190, DBJPFP_14860, DBJPFP_15305, DBJPFP_02540, DBJPFP_02515

Subsystem: Purine metabolism